Glycolysis / Gluconeogenesis in Escherichia coli str. K-12 substr. MG1655
Subsystem of m9-EX_ac_e3.33Context_Model (extrevaro/e-merlin), a genome-scale metabolic model of Escherichia coli str. K-12 substr. MG1655. It holds 18 reactions and 27 genes.
The model file names no subsystems; reactions are grouped by the subsystem or pathway that their identifiers have in BiGG, VMH, KEGG or MetaCyc, so a group may be only a fragment of its pathway.

reaction | equation | compartment | EC | gene rule | PMID
G1PPpp: Glucose-1-phosphatase | D-Glucose 1-phosphate + H2O → D-Glucose + Phosphate | periplasm | 3.1.3.10 | agp [b1002] | -
GLCP2: Glycogen phosphorylase | Branching glycogen + Phosphate → D-Glucose 1-phosphate | cytosol | 2.4.1.1 | malP [b3417] or glgP [b3428] | -
GLGC: Glucose-1-phosphate adenylyltransferase | ATP C10H12N5O13P3 + D-Glucose 1-phosphate + H+ → ADPglucose C16H23N5O15P2 + Diphosphate | cytosol | 2.7.7.27 | glgC [b3430] | -
GLCS1: Glycogen synthase (ADPGlc) | ADPglucose C16H23N5O15P2 → ADP C10H12N5O10P2 + Glycogen C6H10O5 + H+ | cytosol | 2.4.1.21 | glgA [b3429] | -
GLCP: Glycogen phosphorylase | Glycogen C6H10O5 + Phosphate → D-Glucose 1-phosphate | cytosol | - | malP [b3417] or glgP [b3428] | -
GLDBRAN2: Glycogen debranching enzyme (bglycogen -> glycogen) | Branching glycogen → Glycogen C6H10O5 | cytosol | 2.4.1.18 | glgX [b3431] | -
HEX1: Hexokinase (D-glucose:ATP) | ATP C10H12N5O13P3 + D-Glucose → ADP C10H12N5O10P2 + D-Glucose 6-phosphate + H+ | cytosol | 2.7.1.1, 2.7.1.2 | glk [b2388] | -
PGI: Glucose-6-phosphate isomerase | D-Glucose 6-phosphate ⇌ D-Fructose 6-phosphate | cytosol | 5.3.1.9 | pgi [b4025] | -
F6PA: Fructose 6-phosphate aldolase | D-Fructose 6-phosphate ⇌ Dihydroxyacetone + Glyceraldehyde 3-phosphate | cytosol | 4.1.2 | fsaA [b0825] or fsaB [b3946] | -
FBA: Fructose-bisphosphate aldolase | D-Fructose 1,6-bisphosphate ⇌ Dihydroxyacetone phosphate + Glyceraldehyde 3-phosphate | cytosol | 4.1.2.13 | ydjI [b1773] or fbaB [b2097] or fbaA [b2925] | -
TPI: Triose-phosphate isomerase | Dihydroxyacetone phosphate ⇌ Glyceraldehyde 3-phosphate | cytosol | 5.3.1.1 | tpiA [b3919] | -
GAPD: Glyceraldehyde-3-phosphate dehydrogenase | Glyceraldehyde 3-phosphate + NAD+ + Phosphate ⇌ 3-Phospho-D-glyceroyl phosphate + H+ + NADH | cytosol | 1.2.1.12, 1.2.1.59 | gapA [b1779] | -
PGK: Phosphoglycerate kinase | 3-Phospho-D-glycerate + ATP C10H12N5O13P3 ⇌ 3-Phospho-D-glyceroyl phosphate + ADP C10H12N5O10P2 | cytosol | 2.7.2.3 | pgk [b2926] | -
PFK: Phosphofructokinase | ATP C10H12N5O13P3 + D-Fructose 6-phosphate → ADP C10H12N5O10P2 + D-Fructose 1,6-bisphosphate + H+ | cytosol | 2.7.1.11 | pfkB [b1723] or pfkA [b3916] | -
FBP: Fructose-bisphosphatase | D-Fructose 1,6-bisphosphate + H2O → D-Fructose 6-phosphate + Phosphate | cytosol | 3.1.3.11 | yggF [b2930] or glpX [b3925] or fbp [b4232] | -
PGM: Phosphoglycerate mutase | D-Glycerate 2-phosphate ⇌ 3-Phospho-D-glycerate | cytosol | 5.4.2.1, 5.4.2.11, 5.4.2.12 | gpmA [b0755] or gpmM [b3612] or ytjC [b4395] | -
PPS: Phosphoenolpyruvate synthase | ATP C10H12N5O13P3 + H2O + Pyruvate → AMP C10H12N5O7P + 2 H+ + Phosphoenolpyruvate + Phosphate | cytosol | 2.7.9.2 | ppsA [b1702] | -
PYK: Pyruvate kinase | ADP C10H12N5O10P2 + H+ + Phosphoenolpyruvate → ATP C10H12N5O13P3 + Pyruvate | cytosol | 2.7.1.40 | pykF [b1676] or pykA [b1854] | -

Genes: fsaA, fsaB, agp, ydjI, fbaB, fbaA, yggF, glpX, fbp, malP, glgP, glgA, glgX, glgC, gapA, glk, pgi, pgk, gpmA, gpmM, ytjC, pfkB, pfkA, ppsA, pykF, pykA, tpiA